AGORA2 Cutibacterium acnes HL030PA1: Others
Organism: Cutibacterium acnes HL030PA1
4 reactions and 14 genes.

1. NADH:asparagusate oxidoreductase
   Asparagusate + H+ + NADH ⇌ 3-Mercapto-2-mercaptomethylpropanoate + NAD+  (cytosol)
   Genes: WP_002524688.1

2. NADPH protein-disulfide oxidoreductase
   NADP+ + Protein dithiol ⇌ H+ + NADPH + Protein disulfide  (cytosol)
   Genes: HMPREF9601_RS04735 or HMPREF9601_RS03160 or HMPREF9601_RS06960 or HMPREF9601_RS10250 or HMPREF9601_RS05910 or HMPREF9601_RS06610 or HMPREF9601_RS02780 or HMPREF9601_RS08300 or HMPREF9601_RS10235

3. triphosphoribosyl-dephospho-CoA synthase
   ATP + Dephospho-CoA + H+ ⇌ Adenine + 2-(5-triphosphoribosyl)-3-dephospho-CoA  (cytosol)
   Genes: HMPREF9601_RS00635 or HMPREF9601_RS05425 or WP_002514629.1

4. Peptide-methionine thioredoxin-disulfide S-oxidoreductase
   H2O + Peptide-L-methionine + Oxidized thioredoxin ⇌ Peptide-L-methionine (R)-S-oxide + Reduced thioredoxin  (cytosol)
   Genes: HMPREF9601_RS00985